AGORA2 Staphylococcus aureus subsp aureus VRS7: NAD metabolism
Organism: Staphylococcus aureus subsp aureus VRS7
10 reactions and 8 genes.

- ATP + NAD+ → ADP + H+ + NADP+ in the cytosol. NAD Kinase (EC 2.7.1.23), encoded by MQM_RS09605.
- dTTP + NAD+ → dTDP + H+ + NADP+ in the cytosol. NAD kinase (dTTP) (EC 2.7.1.23), encoded by MQM_RS09605.
- phosphate + N-Ribosylnicotinamide ⇌ H+ + Nicotinamide + alpha-D-Ribose 1-phosphate in the cytosol. Purine-Nucleoside Phosphorylase (EC 2.4.2.-, 2.4.2.1), encoded by MQM_RS05240 or MQM_RS15720.
- H2O + Nicotinamide → Nicotinate + Ammonium in the cytosol. nicotinamidase (EC 3.5.1.19), encoded by MQM_RS14665.
- H+ + Nicotinate + 5-Phospho-alpha-D-ribose 1-diphosphate → Nicotinate D-ribonucleotide + Diphosphate in the cytosol. NAPRTase (EC 2.4.2.11), encoded by MQM_RS14635.
- ATP + H+ + Nicotinate D-ribonucleotide → Deamino-NAD+ + Diphosphate in the cytosol. Nicotinate-Nucleotide Adenylyltransferase (EC 2.7.7.1, 2.7.7.18), encoded by 1116220.3.1542_4.peg.
- ATP + Deamino-NAD+ + Ammonium → AMP + H+ + NAD+ + Diphosphate in the cytosol. NAD synthase (nh3) (EC 6.3.1.5, 6.3.5.1), encoded by 1116220.3.1848.peg.
- 5,6-Dimethylbenzimidazole + Nicotinate D-ribonucleotide → N1-(5-Phospho-alpha-D-ribosyl)-5,6-dimethylbenzimidazole + H+ + Nicotinate in the cytosol. Nicotinate-nucleotide dimethylbenzimidazole phosphoribosyltransferase (EC 2.4.2.21), no gene assigned.
- H+ + Nicotinate + alpha-D-Ribose 1-phosphate ⇌ Nicotinate D-ribonucleoside + phosphate in the cytosol. nucleotide phosphatase (EC 2.4.2.1), encoded by MQM_RS05240 or MQM_RS15720.
- H2O + Nicotinate D-ribonucleotide → Nicotinate D-ribonucleoside + phosphate in the cytosol. Nicotinate D-Ribonucleotide Phosphohydrolase (EC 3.1.3.-, 3.1.3.5), encoded by MQM_RS04715.